One subsystem of SRR9205809.asm1 (Gibbons-Lab/2021_microbiome_course_data), a genome-scale metabolic model of an organism or community that the file does not name: 3 reactions and 4 genes.
The model file names no subsystems; reactions are grouped by the subsystem or pathway that their identifiers have in BiGG, VMH, KEGG or MetaCyc, so a group may be only a fragment of its pathway.

- ATP + Glycine + 5-Phospho-beta-D-ribosylamine <-> ADP + N1-(5-Phospho-D-ribosyl)glycinamide + H+ + Phosphate in the cytosol. Phosphoribosylamine---glycine ligase (EC 6.3.4.13), encoded by k141_14_14.
- ATP + 2-(Formamido)-N1-(5-phospho-D-ribosyl)acetamidine -> ADP + 5-amino-1-(5-phospho-D-ribosyl)imidazole + Phosphate + H+ in the cytosol. Phosphoribosylformylglycinamidine cyclo-ligase (EC 6.3.3.1), encoded by k141_14_17.
- 5-amino-1-(5-phospho-D-ribosyl)imidazole + ATP + CO2 + H2O -> 5-amino-1-(5-phospho-D-ribosyl)imidazole-4-carboxylate + ADP + 2 H+ + Phosphate in the cytosol. Phosphoribosylaminoimidazole carboxylase  ATP dependent, encoded by k141_14_21 and k141_14_22.

Genes: k141_14_21, k141_14_22, k141_14_14, k141_14_17

Subsystem: Purine metabolism (De novo)